One subsystem of ModelinRefCondition_ump (SystemsBioinformatics/cbmpy), a genome-scale metabolic model of an organism or community that the file does not name: 3 reactions.
The model file names no subsystems; reactions are grouped by the subsystem or pathway that their identifiers have in BiGG, VMH, KEGG or MetaCyc, so a group may be only a fragment of its pathway.

- Dihydroxyacetone phosphate -> Phosphate + Methylglyoxal in the cytosol. methylglyoxal synthase (EC 4.2.3.3), no gene assigned.
- Reduced glutathione + Methylglyoxal <-> (R)-S-Lactoylglutathione in the cytosol. lactoylglutathione lyase (EC 4.4.1.5), no gene assigned.
- H2O + (R)-S-Lactoylglutathione -> H+ + Reduced glutathione + D-Lactate in the cytosol. hydroxyacylglutathione hydrolase (EC 3.1.2.6), no gene assigned.

Subsystem: Methylglyoxal Metabolism